One subsystem of Path2Models BMID000000140454, a genome-scale metabolic model of Bradyrhizobium japonicum (strain USDA 110): 1 reaction and 1 gene.
The model assigns no subsystems; reactions are grouped by the KEGG pathway of their KEGG reaction, so a group may be only a fragment of its pathway. Arrows are two-way because the pipeline did not curate directions.

- Dimethylallyl diphosphate + polynucleotide ⇌ diphosphate(3-) + tRNA containing 6-isopentenyladenosine in the intracellular. delta2-isopentenyl-diphosphate:tRNA isopentenyltransferase (EC 2.5.1.75, 2.5.1.8), encoded by bll6504.

Subsystem: Zeatin biosynthesis